A KEGG organism pathway
Organism: Paraburkholderia sp. PGU19 (Prokaryotes > Bacteria > Betaproteobacteria > Burkholderiales)
Derived from the reference map by orthology, which does not show that the pathway is active here.
Only part of this genome's gene assignments is listed here.

Reaction sequence 1 (genes listed for only part of it):
(1) S,S-Dimethyl-beta-propiothetin => 3-(Methylthio)propanoate. Reaction R10333.
(2) 3-(Methylthio)propanoate => 3-(Methylthio)propanoyl-CoA. ATP + 3-(Methylthio)propanoate + CoA <=> AMP + Diphosphate + 3-(Methylthio)propanoyl-CoA (R10820, EC 6.2.1.44). Catalysed by 3-(methylthio)propionyl---CoA ligase: PPGU19_018070.
(3) 3-(Methylthio)propanoyl-CoA => 3-(Methylthio)acryloyl-CoA. 3-(Methylthio)propanoyl-CoA + Acceptor <=> 3-(Methylthio)acryloyl-CoA + Reduced acceptor (R11130, EC 1.3.99.41). Catalysed by 3-(methylsulfanyl)propanoyl-CoA dehydrogenase: PPGU19_004020.
(4) 3-(Methylthio)acryloyl-CoA => Methanethiol + Acetaldehyde. Reaction R10936.

Further reactions:
* Sulfate <=> Adenylyl sulfate. ATP + Sulfate <=> Diphosphate + Adenylyl sulfate (R00529, EC 2.7.7.4). Catalysed by sulfate adenylyltransferase subunit 2: cysD-1 (PPGU19_024860).
* Sulfite <=> Hydrogen sulfide. Hydrogen sulfide + 3 NADP+ + 3 H2O <=> Sulfite + 3 NADPH + 3 H+ (R00858, EC 1.8.1.2). Catalysed by sulfite reductase (NADPH) hemoprotein beta-component: cysI (PPGU19_024890).

Other genes on the map:
* tauB (PPGU19_060950): taurine transport system ATP-binding protein [K10831; EC 7.6.2.7]

Name of this pathway: Sulfur metabolism - Paraburkholderia sp. PGU19
KEGG pathway papg00920
Class: Metabolism > Energy metabolism
